One subsystem of v4.1.2 (Halion1/dFBA-Y.lipo), a genome-scale metabolic model of Yarrowia lipolytica: 12 reactions and 8 genes.

reaction | equation | compartment | EC | gene rule | PMID
4-amino-4-deoxychorismate synthase | chorismate + L-glutamine → 4-amino-4-deoxychorismate + L-glutamate | cytoplasm | 2.6.1.85 | YALI0A05379g | -
dihydrofolate synthase | 7,8-dihydropteroate + ATP + L-glutamate → ADP + dihydrofolic acid + H+ + phosphate | cytoplasm | 6.3.2.12 | YALI0A10032g | 11731153
dihydrofolate reductase | dihydrofolic acid + H+ + NADPH → NADP(+) + THF | cytoplasm | 1.5.1.3 | YALI0C12771g | -
tetrahydrofolate:L-glutamate gamma-ligase (ADP-forming) | ATP + L-glutamate + THF ⇌ 5,6,7,8-tetrahydrofolyl-L-glutamic acid + ADP + H+ + phosphate | cytoplasm | 6.3.2.17 | YALI0A10032g or YALI0E24497g | 10799479, 21190580
dihydrofolate reductase | dihydrofolic acid + H+ + NADPH → NADP(+) + THF | mitochondrion | 1.5.1.3 | YALI0C12771g | -
dihydroneopterin aldolase | 7,8-dihydroneopterin → 2-amino-6-(hydroxymethyl)-7,8-dihydropteridin-4-ol + glycolaldehyde | mitochondrion | 2.5.1.15, 2.7.6.3, 4.1.2.25 | YALI0A02541g | -
2-amino-4-hydroxy-6-hydroxymethyldihydropteridine diphosphokinase | 2-amino-6-(hydroxymethyl)-7,8-dihydropteridin-4-ol + ATP → (2-amino-4-hydroxy-7,8-dihydropteridin-6-yl)methyl trihydrogen diphosphate + AMP + H+ | mitochondrion | 2.5.1.15, 2.7.6.3, 4.1.2.25 | YALI0A02541g | -
dihydropteroate synthase | (2-amino-4-hydroxy-7,8-dihydropteridin-6-yl)methyl trihydrogen diphosphate + 4-aminobenzoate → 7,8-dihydropteroate + diphosphate | mitochondrion | 2.5.1.15, 2.7.6.3, 4.1.2.25 | YALI0A02541g | -
dihydropteroate synthase | 2-amino-6-(hydroxymethyl)-7,8-dihydropteridin-4-ol + 4-aminobenzoate → 7,8-dihydropteroate + H2O | mitochondrion | 2.5.1.15, 2.7.6.3, 4.1.2.25 | YALI0A02541g | -
GTP cyclohydrolase I | GTP + H2O → 7,8-dihydroneopterin 3'-triphosphate + formate + H+ | cytoplasm | 3.5.4.16 | YALI0A10310g | -
alkaline phosphatase (dihydroneopterin) | 7,8-dihydroneopterin 3'-triphosphate + 3 H2O → 7,8-dihydroneopterin + 2 H+ + 3 phosphate | cytoplasm | 3.1.3.1, 3.1.3.54, 3.1.7.6 | YALI0F16709g | -
GTP cyclohydrolase II | GTP + 3 H2O → 2,5-diamino-4-hydroxy-6-(5-phosphoribosylamino)pyrimidine + diphosphate + formate + 2 H+ | cytoplasm | 3.5.4.25 | YALI0E02288g | -

Genes: YALI0A02541g, YALI0A05379g, YALI0F16709g, YALI0C12771g, YALI0A10032g, YALI0A10310g, YALI0E02288g, YALI0E24497g

Subsystem: Folate biosynthesis